One subsystem of C_comes (behzadk/ParaGEM), a genome-scale metabolic model of an organism or community that the file does not name: 3 reactions and 4 genes.
The model file names no subsystems; reactions are grouped by the subsystem or pathway that their identifiers have in BiGG, VMH, KEGG or MetaCyc, so a group may be only a fragment of its pathway.

1. Glutamine synthetase, EC 6.3.1.2
   ATP + L-Glutamate + Ammonium -> ADP + L-Glutamine + H+ + Phosphate  (cytosol)
   Genes: EEG88448_1 or EEG91505_1

2. Glutaminase, EC 6.3.5.5
   L-Glutamine + H2O -> L-Glutamate + Ammonium  (cytosol)
   Genes: EEG87963_1

3. Glutamate dehydrogenase (NADP), EC 1.4.1.4
   L-Glutamate + H2O + Nicotinamide adenine dinucleotide phosphate <-> 2-Oxoglutarate + H+ + Nicotinamide adenine dinucleotide phosphate - reduced + Ammonium  (cytosol)
   Genes: EEG89298_1

Genes: EEG88448_1, EEG91505_1, EEG89298_1, EEG87963_1

Subsystem: Glutamate metabolism